AGORA2 Cronobacter sakazakii 696: Phenylpropanoid biosynthesis
Organism: Cronobacter sakazakii 696
4 reactions and 2 genes.

1. Coniferyl aldehyde:NADP oxidoreductase
   Coniferaldehyde + H2O + NADP+ <=> Ferulate + 2 H+ + NADPH  (cytosol)
   Genes: WP_004386063.1 or BN128_RS10870

2. Coniferyl aldehyde:NAD oxidoreductase
   Coniferaldehyde + H2O + NAD+ <=> Ferulate + 2 H+ + NADH  (cytosol)
   Genes: BN128_RS10870 or WP_004386063.1

3. sinapoyl aldehyde:NADP oxidoreductase
   H2O + NADP+ + Sinapaldehyde <=> 2 H+ + NADPH + Sinapate  (cytosol)
   Genes: BN128_RS10870 or WP_004386063.1

4. sinapoyl aldehyde:NAD oxidoreductase
   H2O + NAD+ + Sinapaldehyde <=> 2 H+ + NADH + Sinapate  (cytosol)
   Genes: WP_004386063.1 or BN128_RS10870